5-aminoimidazole ribonucleotide biosynthesis I in an organism or community that the file does not name
Subsystem of bin_067 (David-Lee86/min-com-choc), a genome-scale metabolic model of an organism or community that the file does not name. It holds 5 reactions and 12 genes.

reaction | equation | compartment | EC | gene rule | PMID
5-Phosphoribosylamine:pyrophosphate phosphoribosyltransferase | 5-phospho-α-D-ribose 1-diphosphate + L-glutamine + H2O => 5-phospho-β-D-ribosylamine + diphosphate + L-glutamate | cytosol | - | (bin_067_contig4_14083_14463_+) or (bin_067_contig4_14448_15086_+) or (bin_067_contig4_13812_14111_+) | -
5-Phospho-D-ribosylamine:glycine ligase (ADP-forming) | 5-phospho-β-D-ribosylamine + ATP + glycine => H+ + ADP + phosphate + N1-(5-phospho-β-D-ribosyl)glycinamide | cytosol | - | (bin_067_contig4_18251_18817_+) or (bin_067_contig4_18784_19398_+) | -
10-Formyltetrahydrofolate:5'-phosphoribosylglycinamide | an N10-formyltetrahydrofolate + N1-(5-phospho-β-D-ribosyl)glycinamide => a tetrahydrofolate + N2-formyl-N1-(5-phospho-β-D-ribosyl)glycinamide + H+ | cytosol | - | bin_067_contig4_16128_16709_+ | -
5'-Phosphoribosylformylglycinamide:L-glutamine amido-ligase | ATP + N2-formyl-N1-(5-phospho-β-D-ribosyl)glycinamide + L-glutamine + H2O => H+ + L-glutamate + ADP + phosphate + 2-(formamido)-N1-(5-phospho-β-D-ribosyl)acetamidine | cytosol | - | (bin_067_contig4_10736_11425_+) or (bin_067_contig4_11425_12780_+) or (bin_067_contig4_13421_13657_+) or (bin_067_contig4_12810_13397_+) | -
2-(Formamido)-N1-(5-phosphoribosyl)acetamidine cyclo-ligase | ATP + 2-(formamido)-N1-(5-phospho-β-D-ribosyl)acetamidine => H+ + ADP + phosphate + 5-amino-1-(5-phospho-β-D-ribosyl)imidazole | cytosol | - | (bin_067_contig4_15611_16117_+) or (bin_067_contig4_15083_15538_+) | -